AGORA2 Staphylococcus epidermidis VCU105: Histidine metabolism
Organism: Staphylococcus epidermidis VCU105
13 reactions and 18 genes.

reaction | equation | compartment | EC | gene rule | PMID
ATP phosphoribosyltransferase | ATP + 5-Phospho-alpha-D-ribose 1-diphosphate => Diphosphate + 1-(5-Phosphoribosyl)-ATP | cytosol | 2.4.2.17 | 904328.3.554_2.peg | -
phosphoribosyl-ATP pyrophosphatase | H2O + 1-(5-Phosphoribosyl)-ATP => H+ + Diphosphate + 1-(5-Phosphoribosyl)-AMP | cytosol | 3.6.1.31 | 904328.3.547_5_4.peg | -
phosphoribosyl-AMP cyclohydrolase | H2O + 1-(5-Phosphoribosyl)-AMP => 1-(5-Phosphoribosyl)-5-[(5-phosphoribosylamino)methylideneamino]imidazole-4-carboxamide | cytosol | 3.5.4.19 | 904328.3.547_5_4.peg | -
1-(5-phosphoribosyl)-5-[(5-phosphoribosylamino)methylideneamino)imidazole-4-carboxamide isomerase | 1-(5-Phosphoribosyl)-5-[(5-phosphoribosylamino)methylideneamino]imidazole-4-carboxamide <=> 5-[(5-phospho-1-deoxyribulos-1-ylamino)methylideneamino]-1-(5-phosphoribosyl)imidazole-4-carboxamide | cytosol | 5.3.1.16 | 904328.3.549_6.peg | -
Imidazole-glycerol-3-phosphate synthase | L-glutamine + 5-[(5-phospho-1-deoxyribulos-1-ylamino)methylideneamino]-1-(5-phosphoribosyl)imidazole-4-carboxamide => 5-Amino-1-(5-Phospho-D-ribosyl)imidazole-4-carboxamide + D-erythro-1-(Imidazol-4-yl)glycerol 3-phosphate + L-glutamate + H+ | cytosol | 2.4.2.- | 904328.3.550_7.peg | -
imidazoleglycerol-phosphate dehydratase | D-erythro-1-(Imidazol-4-yl)glycerol 3-phosphate => H2O + 3-(Imidazol-4-yl)-2-oxopropyl phosphate | cytosol | 4.2.1.19 | 904328.3.551_8.peg | -
formimidoylglutamase | N-Formimidoyl-L-glutamate + H2O + H+ => Formamide + L-glutamate | cytosol | 3.5.3.8 | SEVCU105_RS10155 or SEVCU105_RS04820 | -
histidinol dehydrogenase | H2O + L-Histidinol + 2 NAD+ => 3 H+ + L-histidine + 2 NADH | cytosol | 1.1.1.23 | 904328.3.552_15.peg | -
L-histidinol:NAD+ oxidoreductase | L-Histidinol + NAD+ <=> H+ + L-Histidinal + NADH | cytosol | - | (WP_002470285.1 or SEVCU105_RS07860) or (SEVCU105_RS07860 or WP_002470285.1) | -
L-histidinal:NAD+ oxidoreductase | H2O + L-Histidinal + NAD+ => 2 H+ + L-histidine + NADH | cytosol | - | (SEVCU105_RS07860 or WP_002470285.1) or (SEVCU105_RS07860 or WP_002470285.1) | -
Imidazole Acetaldeyde Dehydrogenase | H2O + imidazole-4-acetaldehyde + NAD+ => 2 H+ + imidazol-4-ylacetate + NADH | cytosol | 1.2.1.3 | WP_002470182.1 or SEVCU105_RS00395 or EQW00_RS04705 [WP_001830423.1] or SEVCU105_RS07500 or EQW00_RS04095 [WP_001832742.1] or WP_002456688.1 | -
iad[c] amidohydrolase | H2O + Indole-3-acetamide => indole-3-acetate + Ammonium | cytosol | 3.5.1.4 | SEVCU105_RS07285 | -
N-Formyl-L-aspartate amidohydrolase | H2O + N-Formyl-L-aspartate <=> L-aspartate + Formate | cytosol | - | SEVCU105_RS07510 | -